A KEGG organism pathway
Organism: Streptomyces sp. WP-1 (Prokaryotes > Bacteria > Actinomycetota > Streptomyces)
Derived from the reference map by orthology, which does not show that the pathway is active here.
Only part of this genome's gene assignments is listed here.

[Reactions]
  Propanoyl-CoA <=> Propenoyl-CoA. Propanoyl-CoA + Oxygen <=> Propenoyl-CoA + Hydrogen peroxide (R12356, EC 1.3.3.6). Catalysed by acyl-CoA oxidase: QHG49_09875.
  Propenoyl-CoA <=> 3-Hydroxypropionyl-CoA. 3-Hydroxypropionyl-CoA <=> Propenoyl-CoA + H2O (R03045, EC 4.2.1.17). Catalysed by enoyl-CoA hydratase: QHG49_04875, QHG49_11375.
  3-Oxopropanoate => Acetyl-CoA. 3-Oxopropanoate + CoA + NAD+ <=> Acetyl-CoA + CO2 + NADH + H+ (R00705, EC 1.2.1.18, 1.2.1.27). Catalysed by malonate-semialdehyde dehydrogenase (acetylating) / methylmalonate-semialdehyde dehydrogenase: mmsA (QHG49_22570).
  3-Oxopropanoate => Acetyl-CoA. 3-Oxopropanoate + CoA + NADP+ <=> Acetyl-CoA + CO2 + NADPH + H+ (R00706, EC 1.2.1.18). Catalysed by malonate-semialdehyde dehydrogenase (acetylating) / methylmalonate-semialdehyde dehydrogenase: mmsA.
  beta-Alanine <=> 3-Oxopropanoate. beta-Alanine + 2-Oxoglutarate <=> 3-Oxopropanoate + L-Glutamate (R00908, EC 2.6.1.19). Catalysed by 4-aminobutyrate aminotransferase / (S)-3-amino-2-methylpropionate transaminase / 5-aminovalerate transaminase: gabT (QHG49_10305).
  beta-Alanine => Pantothenate. ATP + (R)-Pantoate + beta-Alanine <=> AMP + Diphosphate + Pantothenate (R02473, EC 6.3.2.1). Catalysed by pantoate--beta-alanine ligase: panC (QHG49_15925).
  L-Aspartate => beta-Alanine. L-Aspartate <=> beta-Alanine + CO2 (R00489, EC 4.1.1.11, 4.1.1.15). Catalysed by aspartate 1-decarboxylase: QHG49_04520; glutamate decarboxylase: QHG49_16050.
  5,6-Dihydrouracil <=> 3-Ureidopropionate. 5,6-Dihydrouracil + H2O <=> 3-Ureidopropionate (R02269, EC 3.5.2.2). Catalysed by dihydropyrimidinase: hydA (QHG49_07175).
  3-Aminopropanal => beta-Alanine. 3-Aminopropanal + NAD+ + H2O <=> beta-Alanine + NADH + H+ (R00904, EC 1.2.1.3). Catalysed by aldehyde dehydrogenase (NAD+): QHG49_24480.
  4-Aminobutyraldehyde => 4-Aminobutanoate. 4-Aminobutyraldehyde + NAD+ + H2O <=> 4-Aminobutanoate + NADH + H+ (R02549, EC 1.2.1.3). Catalysed by aldehyde dehydrogenase (NAD+): QHG49_24480.

Name of this pathway: beta-Alanine metabolism - Streptomyces sp. WP-1
KEGG pathway strw00410
Class: Metabolism > Metabolism of other amino acids
